Cardiolipin Biosynthesis CL(i-12:0/18:2(9Z,11Z)/i-19:0/i-15:0) (SMP0049365, PW050273)

Organism: Homo sapiens
Category: Disease

Description:
Cardiolipin (CL) is an important component of the inner mitochondrial membrane where it constitutes about 20% of the total lipid composition. It is essential for the optimal function of numerous enzymes that are involved in mitochondrial energy metabolism. (Wikipedia) Cardiolipin biosynthesis occurs mainly in the mitochondria, but there also exists an alternative synthesis route for CDP-diacylglycerol that takes place in the endoplasmic reticulum. This second route may supplement this pathway. All membrane-localized enzymes are coloured dark green in the image. First, dihydroxyacetone phosphate (or glycerone phosphate) from glycolysis is used by the cytosolic enzyme glycerol-3-phosphate dehydrogenase [NAD(+)] to synthesize sn-glycerol 3-phosphate. Second, the mitochondrial outer membrane enzyme glycerol-3-phosphate acyltransferase esterifies an acyl-group to the sn-1 position of sn-glycerol 3-phosphate to form 1-acyl-sn-glycerol 3-phosphate (lysophosphatidic acid or LPA). Third, the enzyme 1-acyl-sn-glycerol-3-phosphate acyltransferase converts LPA into phosphatidic acid (PA or 1,2-diacyl-sn-glycerol 3-phosphate) by esterifying an acyl-group to the sn-2 position of the glycerol backbone. PA is then transferred to the inner mitochondrial membrane to continue cardiolipin synthesis. Fourth, magnesium-dependent phosphatidate cytidylyltransferase catalyzes the conversion of PA into CDP-diacylglycerol. Fifth, CDP-diacylglycerol--glycerol-3-phosphate 3-phosphatidyltransferase synthesizes phosphatidylglycerophosphate (PGP). Sixth, phosphatidylglycerophosphatase and protein-tyrosine phosphatase dephosphorylates PGP to form phosphatidylglycerol (PG). Last, cardiolipin synthase catalyzes the synthesis of cardiolipin by transferring a phosphatidyl group from a second CDP-diacylglycerol to PG. It requires a divalent metal cation cofactor. Newly synthesized cardiolipins undergo remodeling, a process carried out by the enzyme tafazzin. A mutated tafazzin gene disrupts this post-synthetic remodeling and causes Barth syndrome (BTHS), an X-linked human disease (PMID: 16973164). BTHS patients seem to lack acyl specificity and consequently, many potential cardiolipin species can exist (PMID: 16226238).

Proteins:
Phosphatidate cytidylyltransferase 2 (CDS2, O95674); Cardiolipin synthase (CRLS1, Q9UJA2); CDP-diacylglycerol--glycerol-3-phosphate 3-phosphatidyltransferase, mitochondrial (PGS1, Q32NB8); Glycerol-3-phosphate acyltransferase 1, mitochondrial (GPAM, Q9HCL2); Glycerol-3-phosphate dehydrogenase [NAD(+)], cytoplasmic (GPD1, P21695); Phosphatidylglycerophosphatase and protein-tyrosine phosphatase 1 (PTPMT1, Q8WUK0); 1-acyl-sn-glycerol-3-phosphate acyltransferase epsilon (AGPAT5, Q9NUQ2)

Metabolites:
(9Z,11Z)-Octadecadienoyl-CoA; CDP-DG(i-12:0/18:2(9Z,11Z)); CDP-DG(i-19:0/i-15:0); CL(i-12:0/18:2(9Z,11Z)/i-19:0/i-15:0); Coenzyme A; Cytidine monophosphate; Cytidine triphosphate; Dihydroxyacetone phosphate; Glycerol 3-phosphate; Hydrogen Ion; Isododecanoyl-CoA; LPA(i-12:0/0:0); NAD; NADH; PA(i-12:0/18:2(9Z,11Z)); PG(i-12:0/18:2(9Z,11Z)); PGP(i-12:0/18:2(9Z,11Z)); Phosphate; Pyrophosphate; Water

Steps:
1. NADH + Dihydroxyacetone phosphate + Hydrogen Ion => NAD + Glycerol 3-phosphate; catalysed by Glycerol-3-phosphate dehydrogenase [NAD(+)], cytoplasmic (GPD1)
2. Isododecanoyl-CoA + Glycerol 3-phosphate => Coenzyme A + LPA(i-12:0/0:0); catalysed by Glycerol-3-phosphate acyltransferase 1, mitochondrial (GPAM)
3. LPA(i-12:0/0:0) + (9Z,11Z)-Octadecadienoyl-CoA => Coenzyme A + PA(i-12:0/18:2(9Z,11Z)); catalysed by 1-acyl-sn-glycerol-3-phosphate acyltransferase epsilon (AGPAT5)
4. Cytidine triphosphate + PA(i-12:0/18:2(9Z,11Z)) => CDP-DG(i-12:0/18:2(9Z,11Z)) + Pyrophosphate; catalysed by Phosphatidate cytidylyltransferase 2 (CDS2); EC 2.7.7.41
5. CDP-DG(i-12:0/18:2(9Z,11Z)) + Glycerol 3-phosphate => Cytidine monophosphate + PGP(i-12:0/18:2(9Z,11Z)); catalysed by CDP-diacylglycerol--glycerol-3-phosphate 3-phosphatidyltransferase, mitochondrial (PGS1); EC 2.7.8.5
6. PGP(i-12:0/18:2(9Z,11Z)) + Water => PG(i-12:0/18:2(9Z,11Z)) + Phosphate; catalysed by Phosphatidylglycerophosphatase and protein-tyrosine phosphatase 1 (PTPMT1)
7. CDP-DG(i-19:0/i-15:0) + PG(i-12:0/18:2(9Z,11Z)) => Cytidine monophosphate + CL(i-12:0/18:2(9Z,11Z)/i-19:0/i-15:0); catalysed by Cardiolipin synthase (CRLS1)

Linked pathways:
Glycolysis via Dihydroxyacetone phosphate

References:
PMID 16678169, PMID 21173190, PMID 22409430, PMID 18238778, PMID 16460752, PMID 24549054, PMID 7772607, PMID 14702039, PMID 17974005